One subsystem of AGORA2 Streptococcus mutans TCI 399, a genome-scale metabolic model of Streptococcus mutans TCI 399, version 2.01: 6 reactions and 6 genes.

1. ATP:1D-Myo-Inositol-1, 3, 4, 6-Tetrakisphosphate 5-Phosphotransferase, EC 2.7.1.140
   ATP + myo-inositol 1,3,4,6-tetrakisphosphate(8-) => ADP + H+ + myo-inositol 1,3,4,5,6-pentakisphosphate(10-)  (cytosol)
   Genes: WP_019322089.1 or K3W_RS0106725 or K3W_RS0100540

2. myo-Inositol-hexakisphosphate 6-phosphohydrolase
   H2O + myo-inositol hexakisphosphate(12-) <=> myo-inositol 1,3,4,5,6-pentakisphosphate(10-) + phosphate  (cytosol)
   Genes: K3W_RS0105745

3. Myo-Inositol 1-Phosphatase, EC 3.1.3.25
   H2O + 1D-myo-inositol 1-phosphate(2-) => myo-inositol + phosphate  (cytosol)
   Genes: K3W_RS0105155

4. Myo-Inositol 3-Phosphatase, EC 3.1.3.25
   H2O + 1D-myo-inositol 3-phosphate(2-) => myo-inositol + phosphate  (cytosol)
   Genes: K3W_RS0105155

5. Myo-Inositol 4-Phosphatase, EC 3.1.3.25
   H2O + 1D-myo-inositol 4-phosphate(2-) => myo-inositol + phosphate  (cytosol)
   Genes: K3W_RS0105155

6. ATP:1-phosphatidyl-1D-myo-inositol-4-phosphate 5-phosphotransferase
   ATP + 1-phosphatidyl-1D-myo-inositol 4-phosphate(3-) <=> ADP + H+ + phosphatidylinositol 4,5-bisphosphate  (cytosol)
   Genes: WP_002261939.1

Subsystem: Inositol phosphate metabolism